One subsystem of gapfilled_cpd15432_c0 (C-CoMP-STC/GEM-mit1002), a genome-scale metabolic model of an organism or community that the file does not name: 11 reactions and 9 genes.
The model file names no subsystems; reactions are grouped by the subsystem or pathway that their identifiers have in BiGG, VMH, KEGG or MetaCyc, so a group may be only a fragment of its pathway.

1. N-acetylmuramate 6-phosphate hydro-lyase (N-acetyl-D-glucosamine 6-phosphate forming), EC 4.2.1.126
   H2O + MurNAc 6-phosphate ⇌ H+ + D-Lactate + N-Acetyl-D-glucosamine 6-phosphate  (cytosol)
   Genes: 526

2. N-Acetyl-D-glucosamine-6-phosphate amidohydrolase, EC 3.5.1.25
   H2O + N-Acetyl-D-glucosamine 6-phosphate ⇌ Acetate + D-Glucosamine phosphate  (cytosol)
   Genes: 887

3. D-Glucosamine 1-phosphate 1,6-phosphomutase, EC 5.4.2.10
   D-Glucosamine1-phosphate ⇌ D-Glucosamine phosphate  (cytosol)
   Genes: 1790

4. ATP:D-glucosamine 6-phosphotransferase, EC 2.7.1.1, 2.7.1.8
   ATP + GLUM ⇌ ADP + H+ + D-Glucosamine phosphate  (cytosol)

5. ATP:N-acetyl-D-glucosamine 6-phosphotransferase, EC 2.7.1.59
   ATP + N-Acetyl-D-glucosamine ⇌ ADP + H+ + N-Acetyl-D-glucosamine 6-phosphate  (cytosol)

6. phosphoenolpyruvate:N-acetyl-D-mannosamine C-(1-carboxyvinyl)transferase (phosphate-hydrolysing, 2-carboxy-2-oxoethyl-forming), EC 2.5.1.56, 4.1.3.19
   H2O + Phosphoenolpyruvate + N-Acetyl-D-mannosamine → Phosphate + Neu5Ac  (cytosol)
   Genes: 1045

7. UDP-N-acetylmuramate:NADP+ oxidoreductase, EC 1.1.1.158, 1.3.1.98
   NADP + UDP-MurNAc ⇌ NADPH + H+ + UDP-N-acetylglucosamine enolpyruvate  (cytosol)
   Genes: 3424

8. chitobiose N-acetylglucosaminohydrolase, EC 3.2.1.52
   H2O + Chitobiose → 2 N-Acetyl-D-glucosamine  (cytosol)
   Genes: 1578 or 523

9. Acetyl-CoA:D-glucosamine-1-phosphate N-acetyltransferase, EC 2.3.1.157
   Acetyl-CoA + D-Glucosamine1-phosphate → CoA + H+ + N-Acetyl-D-glucosamine1-phosphate  (cytosol)
   Genes: 3778 and 3778

10. UTP:N-acetyl-alpha-D-glucosamine-1-phosphate uridylyltransferase, EC 2.7.7.23
   UTP + N-Acetyl-D-glucosamine1-phosphate → PPi + UDP-N-acetylglucosamine  (cytosol)
   Genes: 3778 and 3778

11. Phosphoenolpyruvate:UDP-N-acetyl-D-glucosamine 1-carboxyvinyl-transferase, EC 2.5.1.7
   UDP-N-acetylglucosamine + Phosphoenolpyruvate → Phosphate + UDP-N-acetylglucosamine enolpyruvate  (cytosol)
   Genes: 820

Subsystem: Amino sugar and nucleotide sugar metabolism